Pathway: Valine, leucine and isoleucine degradation - Micromonospora sp. L5
KEGG pathway mil00280
Organism: Micromonospora sp. L5 (Prokaryotes > Bacteria > Actinomycetota > Micromonospora)
Genes are placed on KEGG's reference pathway by orthology. The organism may not use every step.
Class: Metabolism > Amino acid metabolism

Leucine degradation, leucine => acetoacetate + acetyl-CoA (module M00036, partly present)
Step 1: L-Leucine <=> 4-Methyl-2-oxopentanoate. L-Leucine + 2-Oxoglutarate <=> 4-Methyl-2-oxopentanoate + L-Glutamate (R01090, EC 2.6.1.42). Catalysed by branched-chain amino acid aminotransferase: ML5_1555.
Step 2: 4-Methyl-2-oxopentanoate + Enzyme N6-(lipoyl)lysine => [Dihydrolipoyllysine-residue (2-methylpropanoyl)transferase] S-(3-methylbutanoyl)dihydrolipoyllysine. 4-Methyl-2-oxopentanoate + Thiamin diphosphate <=> 3-Methyl-1-hydroxybutyl-ThPP + CO2 (R07601, EC 1.2.4.4). Catalysed by 2-oxoisovalerate dehydrogenase E1 component subunit alpha: ML5_0132, ML5_3233, ML5_4944; 2-oxoisovalerate dehydrogenase E1 component subunit beta: ML5_0131, ML5_3232, ML5_4945; 2-oxoisovalerate dehydrogenase E1 component: ML5_3598. Then: 3-Methyl-1-hydroxybutyl-ThPP + Enzyme N6-(lipoyl)lysine <=> [Dihydrolipoyllysine-residue (2-methylpropanoyl)transferase] S-(3-methylbutanoyl)dihydrolipoyllysine + Thiamin diphosphate (R07602, EC 1.2.4.4). Catalysed by 2-oxoisovalerate dehydrogenase E1 component subunit alpha: ML5_0132, ML5_3233, ML5_4944; 2-oxoisovalerate dehydrogenase E1 component subunit beta: ML5_0131, ML5_3232, ML5_4945; 2-oxoisovalerate dehydrogenase E1 component: ML5_3598.
Step 3: [Dihydrolipoyllysine-residue (2-methylpropanoyl)transferase] S-(3-methylbutanoyl)dihydrolipoyllysine => 3-Methylbutanoyl-CoA + Enzyme N6-(dihydrolipoyl)lysine. 3-Methylbutanoyl-CoA + Enzyme N6-(dihydrolipoyl)lysine <=> CoA + [Dihydrolipoyllysine-residue (2-methylpropanoyl)transferase] S-(3-methylbutanoyl)dihydrolipoyllysine (R04097, EC 2.3.1.168). Catalysed by 2-oxoisovalerate dehydrogenase E2 component (dihydrolipoyl transacylase): ML5_0130, ML5_3231, ML5_4946.
Step 4: Enzyme N6-(dihydrolipoyl)lysine => Enzyme N6-(lipoyl)lysine. Enzyme N6-(dihydrolipoyl)lysine + NAD+ <=> Enzyme N6-(lipoyl)lysine + NADH + H+ (R07618, EC 1.8.1.4). Catalysed by dihydrolipoyl dehydrogenase: ML5_3701.
Step 5: From the product of step 3: 3-Methylbutanoyl-CoA => 3-Methylcrotonyl-CoA. 3-Methylbutanoyl-CoA + FAD <=> 3-Methylcrotonyl-CoA + FADH2 (R04095, EC 1.3.8.7). Catalysed by acyl-CoA dehydrogenase: ML5_1927, ML5_2389, ML5_2585, ML5_4562, ML5_5779, ML5_5780, ML5_5929.
Step 6: 3-Methylcrotonyl-CoA => 3-Methylglutaconyl-CoA. Reaction R04138. No gene is listed for this step.
Step 7: 3-Methylglutaconyl-CoA <=> (S)-3-Hydroxy-3-methylglutaryl-CoA. Reaction R02085. No gene is listed for this step.
Step 8: (S)-3-Hydroxy-3-methylglutaryl-CoA => Acetoacetate. (S)-3-Hydroxy-3-methylglutaryl-CoA <=> Acetyl-CoA + Acetoacetate (R01360, EC 4.1.3.4). Catalysed by hydroxymethylglutaryl-CoA lyase: ML5_0059, ML5_4642.

Further reactions
Propanoyl-CoA => (S)-Methylmalonyl-CoA. ATP + Propanoyl-CoA + HCO3- <=> ADP + Orthophosphate + (S)-Methylmalonyl-CoA (R01859, EC 6.4.1.3). Catalysed by acetyl-CoA/propionyl-CoA/long-chain acyl-CoA carboxylase, biotin carboxylase, biotin carboxyl carrier protein: ML5_1073; propionyl-CoA/long-chain acyl-CoA carboxylase carboxyl transferase subunit: ML5_1092.
(S)-Methylmalonyl-CoA <=> (R)-Methylmalonyl-CoA. (R)-Methylmalonyl-CoA <=> (S)-Methylmalonyl-CoA (R02765, EC 5.1.99.1). Catalysed by methylmalonyl-CoA/ethylmalonyl-CoA epimerase: ML5_3211.
(R)-Methylmalonyl-CoA <=> Succinyl-CoA (R00833, EC 5.4.99.2). Catalysed by methylmalonyl-CoA mutase, N-terminal domain: ML5_1053.
3-Methyl-2-oxobutanoic acid + Thiamin diphosphate => 2-Methyl-1-hydroxypropyl-ThPP. 3-Methyl-2-oxobutanoic acid + Thiamin diphosphate <=> 2-Methyl-1-hydroxypropyl-ThPP + CO2 (R07599, EC 1.2.4.4). Catalysed by 2-oxoisovalerate dehydrogenase E1 component subunit alpha: ML5_0132, ML5_3233, ML5_4944; 2-oxoisovalerate dehydrogenase E1 component subunit beta: ML5_0131, ML5_3232, ML5_4945; 2-oxoisovalerate dehydrogenase E1 component: ML5_3598.
2-Methyl-1-hydroxypropyl-ThPP + Enzyme N6-(lipoyl)lysine <=> [Dihydrolipoyllysine-residue (2-methylpropanoyl)transferase] S-(2-methylpropanoyl)dihydrolipoyllysine + Thiamin diphosphate (R07600, EC 1.2.4.4). Catalysed by 2-oxoisovalerate dehydrogenase E1 component subunit alpha: ML5_0132, ML5_3233, ML5_4944; 2-oxoisovalerate dehydrogenase E1 component subunit beta: ML5_0131, ML5_3232, ML5_4945; 2-oxoisovalerate dehydrogenase E1 component: ML5_3598.
(S)-3-Methyl-2-oxopentanoic acid + Thiamin diphosphate => 2-Methyl-1-hydroxybutyl-ThPP. (S)-3-Methyl-2-oxopentanoic acid + Thiamin diphosphate <=> 2-Methyl-1-hydroxybutyl-ThPP + CO2 (R07603, EC 1.2.4.4). Catalysed by 2-oxoisovalerate dehydrogenase E1 component subunit alpha: ML5_0132, ML5_3233, ML5_4944; 2-oxoisovalerate dehydrogenase E1 component subunit beta: ML5_0131, ML5_3232, ML5_4945; 2-oxoisovalerate dehydrogenase E1 component: ML5_3598.
Enzyme N6-(lipoyl)lysine + 2-Methyl-1-hydroxybutyl-ThPP => [Dihydrolipoyllysine-residue (2-methylpropanoyl)transferase] S-(2-methylbutanoyl)dihydrolipoyllysine + Thiamin diphosphate. 2-Methyl-1-hydroxybutyl-ThPP + Enzyme N6-(lipoyl)lysine <=> [Dihydrolipoyllysine-residue (2-methylpropanoyl)transferase] S-(2-methylbutanoyl)dihydrolipoyllysine + Thiamin diphosphate (R07604, EC 1.2.4.4). Catalysed by 2-oxoisovalerate dehydrogenase E1 component subunit alpha: ML5_0132, ML5_3233, ML5_4944; 2-oxoisovalerate dehydrogenase E1 component subunit beta: ML5_0131, ML5_3232, ML5_4945; 2-oxoisovalerate dehydrogenase E1 component: ML5_3598.
[Dihydrolipoyllysine-residue (2-methylpropanoyl)transferase] S-(2-methylbutanoyl)dihydrolipoyllysine => (S)-2-Methylbutanoyl-CoA + Enzyme N6-(dihydrolipoyl)lysine. (S)-2-Methylbutanoyl-CoA + Enzyme N6-(dihydrolipoyl)lysine <=> CoA + [Dihydrolipoyllysine-residue (2-methylpropanoyl)transferase] S-(2-methylbutanoyl)dihydrolipoyllysine (R03174, EC 2.3.1.168). Catalysed by 2-oxoisovalerate dehydrogenase E2 component (dihydrolipoyl transacylase): ML5_0130, ML5_3231, ML5_4946.
(S)-2-Methylbutanoyl-CoA => 2-Methylbut-2-enoyl-CoA. (S)-2-Methylbutanoyl-CoA + Acceptor <=> 2-Methylbut-2-enoyl-CoA + Reduced acceptor (R03172, EC 1.3.8.5, 1.3.8.7). Catalysed by acyl-CoA dehydrogenase: ML5_1927, ML5_2389, ML5_2585, ML5_4562, ML5_5779, ML5_5780, ML5_5929; short-chain 2-methylacyl-CoA dehydrogenase: ML5_0061.
2-Methylbut-2-enoyl-CoA => (2S,3S)-3-Hydroxy-2-methylbutanoyl-CoA. (2S,3S)-3-Hydroxy-2-methylbutanoyl-CoA <=> 2-Methylbut-2-enoyl-CoA + H2O (R04204, EC 4.2.1.17). Catalysed by enoyl-CoA hydratase: ML5_1502, ML5_4634; 3-hydroxyacyl-CoA dehydrogenase / enoyl-CoA hydratase / 3-hydroxybutyryl-CoA epimerase: ML5_2247.
(2S,3S)-3-Hydroxy-2-methylbutanoyl-CoA <=> 2-Methylacetoacetyl-CoA. (2S,3S)-3-Hydroxy-2-methylbutanoyl-CoA + NAD+ <=> 2-Methylacetoacetyl-CoA + NADH + H+ (R04203, EC 1.1.1.35). Catalysed by 3-hydroxyacyl-CoA dehydrogenase / enoyl-CoA hydratase / 3-hydroxybutyryl-CoA epimerase: ML5_2247.
2-Methylacetoacetyl-CoA => Propanoyl-CoA + Acetyl-CoA. Propanoyl-CoA + Acetyl-CoA <=> CoA + 2-Methylacetoacetyl-CoA (R00927, EC 2.3.1.16). Catalysed by acetyl-CoA acyltransferase: ML5_1881, ML5_6129.
Acetyl-CoA <=> Acetoacetyl-CoA. 2 Acetyl-CoA <=> CoA + Acetoacetyl-CoA (R00238, EC 2.3.1.16, 2.3.1.9). Catalysed by acetyl-CoA C-acetyltransferase: ML5_0190, ML5_1158, ML5_2246, ML5_3212, ML5_4640; acetyl-CoA acyltransferase: ML5_1881, ML5_6129.
[Dihydrolipoyllysine-residue (2-methylpropanoyl)transferase] S-(2-methylpropanoyl)dihydrolipoyllysine => 2-Methylpropanoyl-CoA + Enzyme N6-(dihydrolipoyl)lysine. 2-Methylpropanoyl-CoA + Enzyme N6-(dihydrolipoyl)lysine <=> CoA + [Dihydrolipoyllysine-residue (2-methylpropanoyl)transferase] S-(2-methylpropanoyl)dihydrolipoyllysine (R02662, EC 2.3.1.168). Catalysed by 2-oxoisovalerate dehydrogenase E2 component (dihydrolipoyl transacylase): ML5_0130, ML5_3231, ML5_4946.
2-Methylpropanoyl-CoA => 2-Methylprop-2-enoyl-CoA. 2-Methylpropanoyl-CoA + Acceptor <=> 2-Methylprop-2-enoyl-CoA + Reduced acceptor (R02661, EC 1.3.8.5, 1.3.8.7). Catalysed by acyl-CoA dehydrogenase: ML5_1927, ML5_2389, ML5_2585, ML5_4562, ML5_5779, ML5_5780, ML5_5929; short-chain 2-methylacyl-CoA dehydrogenase: ML5_0061.
2-Methylprop-2-enoyl-CoA => (S)-3-Hydroxyisobutyryl-CoA. 2-Methylprop-2-enoyl-CoA + H2O <=> (S)-3-Hydroxyisobutyryl-CoA (R04224, EC 4.2.1.17). Catalysed by enoyl-CoA hydratase: ML5_1502, ML5_4634; 3-hydroxyacyl-CoA dehydrogenase / enoyl-CoA hydratase / 3-hydroxybutyryl-CoA epimerase: ML5_2247.
(S)-Methylmalonate semialdehyde => Methylmalonate. (S)-Methylmalonate semialdehyde + NAD+ + H2O <=> Methylmalonate + NADH + H+ (R03869, EC 1.2.1.3). Catalysed by aldehyde dehydrogenase (NAD+): ML5_1047, ML5_2391.
3-Methylcrotonyl-CoA <=> 3-Hydroxyisovaleryl-CoA. 3-Hydroxyisovaleryl-CoA <=> 3-Methylcrotonyl-CoA + H2O (R04137, EC 4.2.1.17). Catalysed by enoyl-CoA hydratase: ML5_1502, ML5_4634; 3-hydroxyacyl-CoA dehydrogenase / enoyl-CoA hydratase / 3-hydroxybutyryl-CoA epimerase: ML5_2247.
Acetoacetate => Acetoacetyl-CoA. ATP + Acetoacetate + CoA <=> AMP + Diphosphate + Acetoacetyl-CoA (R01357, EC 6.2.1.16). Catalysed by acetoacetyl-CoA synthetase: ML5_1192.
L-Valine <=> 3-Methyl-2-oxobutanoic acid. L-Valine + 2-Oxoglutarate <=> 3-Methyl-2-oxobutanoic acid + L-Glutamate (R01214, EC 2.6.1.42). Catalysed by branched-chain amino acid aminotransferase: ML5_1555.
L-Valine <=> 3-Methyl-2-oxobutanoic acid. L-Valine + H2O + NAD+ <=> 3-Methyl-2-oxobutanoic acid + Ammonia + NADH + H+ (R01434, EC 1.4.1.23). Catalysed by valine dehydrogenase (NAD+): ML5_0206.
2-Methyl-3-oxopropanoate => Propanoyl-CoA. 2-Methyl-3-oxopropanoate + CoA + NAD+ <=> Propanoyl-CoA + CO2 + NADH + H+ (R00922, EC 1.2.1.27). Catalysed by malonate-semialdehyde dehydrogenase (acetylating) / methylmalonate-semialdehyde dehydrogenase: ML5_3235.
L-Isoleucine <=> (S)-3-Methyl-2-oxopentanoic acid. L-Isoleucine + 2-Oxoglutarate <=> (S)-3-Methyl-2-oxopentanoic acid + L-Glutamate (R02199, EC 2.6.1.42). Catalysed by branched-chain amino acid aminotransferase: ML5_1555.
L-3-Aminoisobutanoate <=> (S)-Methylmalonate semialdehyde. L-3-Aminoisobutanoate + 2-Oxoglutarate <=> (S)-Methylmalonate semialdehyde + L-Glutamate (R04188, EC 2.6.1.22). Catalysed by 4-aminobutyrate aminotransferase / (S)-3-amino-2-methylpropionate transaminase / 5-aminovalerate transaminase: ML5_1230.
